Amino Acid Metabolism in an organism or community that the file does not name
Subsystem of P_merdae (behzadk/ParaGEM), a genome-scale metabolic model of an organism or community that the file does not name. It holds 6 reactions and 5 genes.
The model file names no subsystems; reactions are grouped by the subsystem or pathway that their identifiers have in BiGG, VMH, KEGG or MetaCyc, so a group may be only a fragment of its pathway.

1. L-alanine dehydrogenase (ALAD_L), EC 1.4.1.1
   L-Alanine + H2O + NAD+ -> H+ + NADH + Ammonium + Pyruvate  (cytosol)
   Genes: EDN85759_1

2. Carboxyspermidine dehydrogenase (CSPMDDH), EC 1.5.1.43
   L-Aspartate 4-semialdehyde + H+ + NADPH + Putrescine -> H2O + NADP+ + Carboxyspermidine  (cytosol)
   Genes: EDN87580_1

3. Carboxynorspermidine decarboxylase (CSPMDDC), EC 4.1.1.96
   H+ + Carboxyspermidine -> CO2 + Spermidine  (cytosol)
   Genes: EDN86539_1

4. LL-diaminopimelate aminotransferase (LDAPAT), EC 2.6.1.83
   LL-2,6-Diaminoheptanedioate + 2-Oxoglutarate -> L-Glutamate + H+ + H2O + 2,3,4,5-Tetrahydrodipicolinate  (cytosol)
   Genes: EDN86789_1

5. Phenylacetate-CoA ligase (hydroxyphenylacetate) (PACCOAL2), EC 6.2.1.-
   ATP + CoA + 4-Hydroxyphenylacetate -> AMP + Diphosphate + 4 Hydroxyphenylacetyl CoA C29H42N7O18P3S  (cytosol)
   Genes: EDN86448_1

6. Phenylacetate-CoA ligase (indoleacetate) (PACCOAL3)
   ATP + CoA + Indole 3 acetate -> AMP + Diphosphate + S-2-(indol-3-yl)acetyl-CoA  (cytosol)
   Genes: EDN86448_1